Phospholipid Biosynthesis CL(18:1(9Z)/18:1(9Z)/17:0cycw7/18:1(9Z)) (SMP0122005, PW123313)

Organism: Pseudomonas aeruginosa
Category: Metabolic
Propagated by homology from PW001680

Description:
Phospholipids are membrane components in P. aeruginosa. All phospholipids contain sn-glycerol-3-phosphate esterified with fatty acids at the sn-1 and sn-2 positions. The reaction starts from a glycerone phosphate (dihydroxyacetone phosphate) produced in glycolysis. The glycerone phosphate is transformed into an sn-glycerol 3-phosphate (glycerol 3 phosphate) by NADPH-driven glycerol-3-phosphate dehydrogenase. sn-Glycerol 3-phosphate is transformed to a 1-acyl-sn-glycerol 3-phosphate (lysophosphatidic acid). This can be achieved by an sn-glycerol-3-phosphate acyltransferase that interacts either with a long-chain acyl-CoA or with an acyl-[acp]. The 1-acyl-sn-glycerol 3-phosphate is transformed into a 1,2-diacyl-sn-glycerol 3-phosphate (phosphatidic acid) through a 1-acylglycerol-3-phosphate O-acyltransferase. This compound is then converted into a CPD-diacylglycerol through a CTP phosphatidate cytididyltransferase. CPD-diacylglycerol can be transformed either into an L-1-phosphatidylserine or an L-1-phosphatidylglycerol-phosphate through a phosphatidylserine synthase or a phosphatidylglycerophosphate synthase, respectively. The L-1-phosphatidylserine transforms into L-1-phosphatidylethanolamine through a phosphatidylserine decarboxylase. On the other hand, L-1-phosphatidylglycerol-phosphate gets transformed into an L-1-phosphatidyl-glycerol through a phosphatidylglycerophosphatase. These 2 products combine to produce a cardiolipin and an ethanolamine. The L-1 phosphatidyl-glycerol can also interact with cardiolipin synthase resulting in a glycerol and a cardiolipin.

Proteins:
Cardiolipin synthase A (clsA, B7V5T6); acyl-[acp]; Phosphatidylserine decarboxylase proenzyme (psd, A6VD70); Glycerol-3-phosphate acyltransferase (plsB, B7V2U0)

Metabolites:
CDP-DG(17:0cycw7/18:1(9Z)); CDP-DG(18:1(9Z)/18:1(9Z)); CL(18:1(9Z)/18:1(9Z)/17:0cycw7/18:1(9Z)); Carbon dioxide; Coenzyme A; Cytidine monophosphate; Cytidine triphosphate; Dihydroxyacetone phosphate; Ethanolamine; Glycerol; Glycerol 3-phosphate; Hydrogen Ion; L-Serine; LPA(18:1(9Z)/0:0); NADP; NADPH; Oleoyl-CoA; PA(18:1(9Z)/18:1(9Z)); PE(18:1(9Z)/18:1(9Z)); PG(17:0cycw7/18:1(9Z)); PG(18:1(9Z)/18:1(9Z)); PGP(17:0cycw7/18:1(9Z)); PS(18:1(9Z)/18:1(9Z)); Phosphate; Pyrophosphate; Water; a holo-[acyl-carrier protein]

Reactions and transport:
1. Dihydroxyacetone phosphate + Hydrogen Ion + NADPH => NADP + Glycerol 3-phosphate; enzyme: glycerol-3-phosphate dehydrogenase (aerobic); EC 1.1.1.94
2. CDP-DG(17:0cycw7/18:1(9Z)) + Glycerol 3-phosphate => Cytidine monophosphate + PGP(17:0cycw7/18:1(9Z)) + Hydrogen Ion; EC 2.7.8.5
3. PGP(17:0cycw7/18:1(9Z)) + Water => Phosphate + PG(17:0cycw7/18:1(9Z)); enzyme: phosphatidylglycerophosphatase
4. PG(18:1(9Z)/18:1(9Z)) + PG(17:0cycw7/18:1(9Z)) => Glycerol + CL(18:1(9Z)/18:1(9Z)/17:0cycw7/18:1(9Z)); enzyme: cardiolipin synthase (clsA); EC 2.7.8.-
5. acyl-[acp] + Glycerol 3-phosphate => a holo-[acyl-carrier protein] + LPA(18:1(9Z)/0:0); enzyme: Glycerol-3-phosphate acyltransferase (plsB); EC 2.3.1.15
6. LPA(18:1(9Z)/0:0) + acyl-[acp] => a holo-[acyl-carrier protein] + PA(18:1(9Z)/18:1(9Z)); EC 2.3.1.51
7. Cytidine triphosphate + Hydrogen Ion + PA(18:1(9Z)/18:1(9Z)) => CDP-DG(18:1(9Z)/18:1(9Z)) + Pyrophosphate
8. CDP-DG(18:1(9Z)/18:1(9Z)) + L-Serine => Cytidine monophosphate + Hydrogen Ion + PS(18:1(9Z)/18:1(9Z))
9. Hydrogen Ion + PS(18:1(9Z)/18:1(9Z)) => Carbon dioxide + PE(18:1(9Z)/18:1(9Z)); enzyme: Phosphatidylserine decarboxylase proenzyme (psd)
10. PE(18:1(9Z)/18:1(9Z)) + PG(17:0cycw7/18:1(9Z)) => Ethanolamine + CL(18:1(9Z)/18:1(9Z)/17:0cycw7/18:1(9Z))
11. LPA(18:1(9Z)/0:0) + Oleoyl-CoA => Coenzyme A + PA(18:1(9Z)/18:1(9Z))
12. Oleoyl-CoA + Glycerol 3-phosphate => Coenzyme A + LPA(18:1(9Z)/0:0); enzyme: Glycerol-3-phosphate acyltransferase (plsB)

Linked pathways:
Glycolysis and Pyruvate Dehydrogenase (SMP0000807) via Dihydroxyacetone phosphate